Carbon metabolism - Xylophilus rhododendri
KEGG pathway xyk01200
Organism: Xylophilus rhododendri (Prokaryotes > Bacteria > Betaproteobacteria > Xylophilus)
Genes are placed on KEGG's reference pathway by orthology. The organism may not use every step.
Class: Pathway map

Carbon metabolism is the most basic aspect of life. This map presents an overall view of central carbon metabolism, where the number of carbons is shown for each compound denoted by a circle, excluding a cofactor (CoA, CoM, THF, or THMPT) that is replaced by an asterisk. The map contains carbon utilization pathways of glycolysis (map00010), pentose phosphate pathway (map00030), and citrate cycle (map00020), and six known carbon fixation pathways (map00710 and map00720) as well as some pathways of methane metabolism (map00680). The six carbon fixation pathways are: (1) reductive pentose phosphate cycle (Calvin cycle) in plants and cyanobacteria that perform oxygenic photosynthesis, (2) reductive citrate cycle in photosynthetic green sulfur bacteria and some chemolithoautotrophs, (3) 3-hydroxypropionate bi-cycle in photosynthetic green nonsulfur bacteria, two variants of 4-hydroxybutyrate pathways in Crenarchaeota called (4) hydroxypropionate-hydroxybutyrate cycle and (5) dicarboxylate-hydroxybutyrate cycle, and (6) reductive acetyl-CoA pathway in methanogenic bacteria.

Glycolysis, core module involving three-carbon compounds (module M00002, complete in this genome)
Step 1: Glycerone phosphate <=> D-Glyceraldehyde 3-phosphate. D-Glyceraldehyde 3-phosphate <=> Glycerone phosphate (R01015, EC 5.3.1.1). Catalysed by triosephosphate isomerase (TIM): GT347_26170.
Step 2: D-Glyceraldehyde 3-phosphate <=> 3-Phospho-D-glyceroyl phosphate. D-Glyceraldehyde 3-phosphate + Orthophosphate + NAD+ <=> 3-Phospho-D-glyceroyl phosphate + NADH + H+ (R01061, EC 1.2.1.12). Catalysed by glyceraldehyde 3-phosphate dehydrogenase (phosphorylating): gap (GT347_12830).
Step 3: 3-Phospho-D-glyceroyl phosphate <=> 3-Phospho-D-glycerate. ATP + 3-Phospho-D-glycerate <=> ADP + 3-Phospho-D-glyceroyl phosphate (R01512, EC 2.7.2.3). Catalysed by phosphoglycerate kinase: pgk (GT347_12435).
Step 4: 3-Phospho-D-glycerate <=> 2-Phospho-D-glycerate. 2-Phospho-D-glycerate <=> 3-Phospho-D-glycerate (R01518, EC 5.4.2.11). Catalysed by 2,3-bisphosphoglycerate-dependent phosphoglycerate mutase: gpmA (GT347_16465), GT347_17000; 2,3-bisphosphoglycerate-dependent phosphoglycerate mutase: GT347_07370, GT347_10605.
Step 5: 2-Phospho-D-glycerate <=> Phosphoenolpyruvate. 2-Phospho-D-glycerate <=> Phosphoenolpyruvate + H2O (R00658, EC 4.2.1.11). Catalysed by enolase 1/2/3: GT347_04490.
Step 6: Phosphoenolpyruvate => Pyruvate. ATP + Pyruvate <=> ADP + Phosphoenolpyruvate (R00200, EC 2.7.1.40). Catalysed by pyruvate kinase: pyk (GT347_12425).

Glyoxylate cycle (module M00012, complete in this genome)
Step 1: Acetyl-CoA + Oxaloacetate <=> Citrate. Citrate + CoA <=> Acetyl-CoA + H2O + Oxaloacetate (R00351, EC 2.3.3.1, 2.3.3.5). Catalysed by citrate synthase: GT347_20895, GT347_23375, GT347_24770; 2-methylcitrate synthase: prpC (GT347_22165).
Step 2: Citrate => cis-Aconitate. Citrate <=> cis-Aconitate + H2O (R01325, EC 4.2.1.3). Catalysed by aconitate hydratase 2 / 2-methylisocitrate dehydratase: acnB (GT347_23430); aconitate hydratase A / 2-methylisocitrate dehydratase: acnA (GT347_08720).
Step 3: cis-Aconitate => Isocitrate. Isocitrate <=> cis-Aconitate + H2O (R01900, EC 4.2.1.3). Catalysed by aconitate hydratase 2 / 2-methylisocitrate dehydratase: acnB; aconitate hydratase A / 2-methylisocitrate dehydratase: acnA.
Step 4: Isocitrate => Glyoxylate. Isocitrate <=> Succinate + Glyoxylate (R00479, EC 4.1.3.1). Catalysed by isocitrate/methylisocitrate lyase: aceA (GT347_24410).
Step 5: Acetyl-CoA + Glyoxylate => (S)-Malate. (S)-Malate + CoA <=> Acetyl-CoA + H2O + Glyoxylate (R00472, EC 2.3.3.9). Catalysed by malate synthase: GT347_12160. Alternatively: L-Malyl-CoA <=> Acetyl-CoA + Glyoxylate (R00473, EC 4.1.3.24). Catalysed by malyl-CoA/(S)-citramalyl-CoA lyase: GT347_12545. Then: L-Malyl-CoA + H2O <=> (S)-Malate + CoA (R10612). No gene is listed for this reaction.
Step 6: (S)-Malate <=> Oxaloacetate. (S)-Malate + NAD+ <=> Oxaloacetate + NADH + H+ (R00342, EC 1.1.1.37). Catalysed by malate dehydrogenase: GT347_23410.

Pentose phosphate pathway, non-oxidative phase, fructose-6P => ribose-5P (module M00007, complete in this genome)
Step 1: D-Fructose 6-phosphate + D-Glyceraldehyde 3-phosphate <=> D-Erythrose 4-phosphate + D-Xylulose 5-phosphate (R01067, EC 2.2.1.1). Catalysed by transketolase: tkt (GT347_12835), GT347_20555, GT347_20560.
Step 2: D-Erythrose 4-phosphate + D-Fructose 6-phosphate <=> Sedoheptulose 7-phosphate + D-Glyceraldehyde 3-phosphate. Sedoheptulose 7-phosphate + D-Glyceraldehyde 3-phosphate <=> D-Erythrose 4-phosphate + D-Fructose 6-phosphate (R08575, EC 2.2.1.2). Catalysed by transaldolase: tal (GT347_09785).
Step 3: Sedoheptulose 7-phosphate + D-Glyceraldehyde 3-phosphate <=> D-Ribose 5-phosphate + D-Xylulose 5-phosphate (R01641, EC 2.2.1.1). Catalysed by transketolase: tkt, GT347_20555, GT347_20560.
Step 4: D-Xylulose 5-phosphate <=> D-Ribulose 5-phosphate. D-Ribulose 5-phosphate <=> D-Xylulose 5-phosphate (R01529, EC 5.1.3.1). Catalysed by ribulose-phosphate 3-epimerase: GT347_11950.
Step 5: D-Ribulose 5-phosphate <=> D-Ribose 5-phosphate. D-Ribose 5-phosphate <=> D-Ribulose 5-phosphate (R01056, EC 5.3.1.6). Catalysed by ribose 5-phosphate isomerase A: rpiA (GT347_03810).

Serine biosynthesis, glycerate-3P => serine (module M00020, complete in this genome)
Step 1: 3-Phospho-D-glycerate => 3-Phosphonooxypyruvate. 3-Phospho-D-glycerate + NAD+ <=> 3-Phosphonooxypyruvate + NADH + H+ (R01513, EC 1.1.1.95). Catalysed by D-3-phosphoglycerate dehydrogenase / 2-oxoglutarate reductase: GT347_00195, GT347_04295, GT347_06210, GT347_08925, GT347_10915, GT347_15320, GT347_16670, GT347_17815, serA (GT347_23055), GT347_24580, GT347_24630, GT347_25585.
Step 2: 3-Phosphonooxypyruvate => O-Phospho-L-serine. O-Phospho-L-serine + 2-Oxoglutarate <=> 3-Phosphonooxypyruvate + L-Glutamate (R04173, EC 2.6.1.52). Catalysed by phosphoserine aminotransferase: serC (GT347_19410).
Step 3: O-Phospho-L-serine => L-Serine. O-Phospho-L-serine + H2O <=> L-Serine + Orthophosphate (R00582, EC 3.1.3.3). Catalysed by phosphoserine phosphatase: serB (GT347_02820).

Citrate cycle, first carbon oxidation, oxaloacetate => 2-oxoglutarate (module M00010, complete in this genome)
Step 1: Oxaloacetate + Acetyl-CoA <=> Citrate. Reaction R00351 (GT347_20895, GT347_23375, GT347_24770, prpC), as in step 1 of module M00012.
Step 2: Citrate => Isocitrate. Reaction R01325 (acnB, acnA), as in step 2 of module M00012. Then: Reaction R01900 (acnB, acnA), as in step 3 of module M00012. Alternatively: Citrate <=> Isocitrate (R01324, EC 4.2.1.3). Catalysed by aconitate hydratase 2 / 2-methylisocitrate dehydratase: acnB; aconitate hydratase A / 2-methylisocitrate dehydratase: acnA.
Step 3: Isocitrate => 2-Oxoglutarate. Isocitrate + NADP+ <=> Oxalosuccinate + NADPH + H+ (R01899, EC 1.1.1.42). Catalysed by isocitrate dehydrogenase: GT347_04200, GT347_26480. Then: Oxalosuccinate <=> 2-Oxoglutarate + CO2 (R00268, EC 1.1.1.42). Catalysed by isocitrate dehydrogenase: GT347_04200, GT347_26480. Alternatively: Isocitrate + NADP+ <=> 2-Oxoglutarate + CO2 + NADPH + H+ (R00267, EC 1.1.1.42). Catalysed by isocitrate dehydrogenase: GT347_04200, GT347_26480.

Reductive pentose phosphate cycle (Calvin cycle) (module M00165, partly present)
Step 1: CO2 + D-Ribulose 1,5-bisphosphate => 3-Phospho-D-glycerate. Reaction R00024. No gene is listed for this step.
Step 2: 3-Phospho-D-glycerate <=> 3-Phospho-D-glyceroyl phosphate. Reaction R01512 (pgk), as in step 3 of module M00002.
Step 3: 3-Phospho-D-glyceroyl phosphate <=> D-Glyceraldehyde 3-phosphate. Reaction R01061 (gap), as in step 2 of module M00002.
Step 4: D-Glyceraldehyde 3-phosphate <=> Glycerone phosphate. Reaction R01015 (GT347_26170), as in step 1 of module M00002.
Step 5: D-Glyceraldehyde 3-phosphate + Glycerone phosphate <=> D-Fructose 1,6-bisphosphate. D-Fructose 1,6-bisphosphate <=> Glycerone phosphate + D-Glyceraldehyde 3-phosphate (R01068, EC 4.1.2.13). Catalysed by fructose-bisphosphate aldolase, class II: GT347_13625.
Step 6: D-Fructose 1,6-bisphosphate => D-Fructose 6-phosphate. D-Fructose 1,6-bisphosphate + H2O <=> D-Fructose 6-phosphate + Orthophosphate (R00762, EC 3.1.3.11). Catalysed by fructose-1,6-bisphosphatase I: GT347_04965.
Step 7: D-Fructose 6-phosphate + D-Glyceraldehyde 3-phosphate <=> D-Erythrose 4-phosphate + D-Xylulose 5-phosphate. Reaction R01067 (tkt, GT347_20555, GT347_20560), as in step 1 of module M00007.
Step 8: D-Erythrose 4-phosphate + Glycerone phosphate => Sedoheptulose 1,7-bisphosphate. Sedoheptulose 1,7-bisphosphate <=> Glycerone phosphate + D-Erythrose 4-phosphate (R01829, EC 4.1.2.13). Catalysed by fructose-bisphosphate aldolase, class II: GT347_13625.
Step 9: From the product of step 7: D-Erythrose 4-phosphate + D-Fructose 6-phosphate <=> Sedoheptulose 7-phosphate + D-Glyceraldehyde 3-phosphate. Reaction R08575 (tal), as in step 2 of module M00007.
Step 10: From the product of step 8: Sedoheptulose 1,7-bisphosphate => Sedoheptulose 7-phosphate. Reaction R01845. No gene is listed for this step.
Step 11: Sedoheptulose 7-phosphate + D-Glyceraldehyde 3-phosphate <=> D-Ribose 5-phosphate + D-Xylulose 5-phosphate. Reaction R01641 (tkt, GT347_20555, GT347_20560), as in step 3 of module M00007.
Step 12: D-Ribose 5-phosphate <=> D-Ribulose 5-phosphate. Reaction R01056 (rpiA), as in step 5 of module M00007.
Step 13: From the product of step 11: D-Xylulose 5-phosphate <=> D-Ribulose 5-phosphate. Reaction R01529 (GT347_11950), as in step 4 of module M00007.
Step 14: D-Ribulose 5-phosphate => D-Ribulose 1,5-bisphosphate. Reaction R01523. No gene is listed for this step.

Glycolysis (Embden-Meyerhof pathway), glucose => pyruvate (module M00001, partly present)
Step 1: alpha-D-Glucose => alpha-D-Glucose 6-phosphate. ATP + alpha-D-Glucose <=> ADP + alpha-D-Glucose 6-phosphate (R01786, EC 2.7.1.2). Catalysed by glucokinase: GT347_10560.
Step 2: alpha-D-Glucose 6-phosphate <=> D-Fructose 6-phosphate (R13199, EC 5.3.1.9). Catalysed by glucose-6-phosphate isomerase: GT347_09780.
Step 3: D-Fructose 6-phosphate => D-Fructose 1,6-bisphosphate. Reaction R00756 or R05805. No gene is listed for this step.
Step 4: D-Fructose 1,6-bisphosphate <=> Glycerone phosphate + D-Glyceraldehyde 3-phosphate. Reaction R01068 (GT347_13625), as in step 5 of module M00165.
Step 5: Glycerone phosphate <=> D-Glyceraldehyde 3-phosphate. Reaction R01015 (GT347_26170), as in step 1 of module M00002.
Step 6: D-Glyceraldehyde 3-phosphate <=> 3-Phospho-D-glyceroyl phosphate. Reaction R01061 (gap), as in step 2 of module M00002.
Step 7: 3-Phospho-D-glyceroyl phosphate <=> 3-Phospho-D-glycerate. Reaction R01512 (pgk), as in step 3 of module M00002.
Step 8: 3-Phospho-D-glycerate <=> 2-Phospho-D-glycerate. Reaction R01518 (gpmA, GT347_17000, GT347_07370, GT347_10605), as in step 4 of module M00002.
Step 9: 2-Phospho-D-glycerate <=> Phosphoenolpyruvate. Reaction R00658 (GT347_04490), as in step 5 of module M00002.
Step 10: Phosphoenolpyruvate => Pyruvate. Reaction R00200 (pyk), as in step 6 of module M00002.

Pentose phosphate pathway (Pentose phosphate cycle) (module M00004, partly present)
Step 1: beta-D-Glucose 6-phosphate => D-Glucono-1,5-lactone 6-phosphate. beta-D-Glucose 6-phosphate + NADP+ <=> D-Glucono-1,5-lactone 6-phosphate + NADPH + H+ (R02736, EC 1.1.1.363, 1.1.1.49). Catalysed by glucose-6-phosphate 1-dehydrogenase: zwf (GT347_09790). Alternatively: beta-D-Glucose 6-phosphate + NAD+ <=> D-Glucono-1,5-lactone 6-phosphate + NADH + H+ (R10907, EC 1.1.1.363). Catalysed by glucose-6-phosphate 1-dehydrogenase: zwf.
Step 2: D-Glucono-1,5-lactone 6-phosphate => 6-Phospho-D-gluconate. Reaction R02035. No gene is listed for this step.
Step 3: 6-Phospho-D-gluconate => D-Ribulose 5-phosphate. Reaction R01528 or R10221. No gene is listed for this step.
Step 4: D-Ribulose 5-phosphate <=> D-Xylulose 5-phosphate. Reaction R01529 (GT347_11950), as in step 4 of module M00007.
Step 5: From the product of step 3: D-Ribulose 5-phosphate <=> D-Ribose 5-phosphate. Reaction R01056 (rpiA), as in step 5 of module M00007.
Step 6: D-Ribose 5-phosphate + D-Xylulose 5-phosphate <=> Sedoheptulose 7-phosphate + D-Glyceraldehyde 3-phosphate. Reaction R01641 (tkt, GT347_20555, GT347_20560), as in step 3 of module M00007.
Step 7: Sedoheptulose 7-phosphate + D-Glyceraldehyde 3-phosphate <=> D-Erythrose 4-phosphate + D-Fructose 6-phosphate. Reaction R08575 (tal), as in step 2 of module M00007.
Step 8: D-Erythrose 4-phosphate + D-Xylulose 5-phosphate <=> D-Fructose 6-phosphate + D-Glyceraldehyde 3-phosphate. Reaction R01067 (tkt, GT347_20555, GT347_20560), as in step 1 of module M00007.
Step 9: D-Fructose 6-phosphate <=> alpha-D-Glucose 6-phosphate. Reaction R13199 (GT347_09780), as in step 2 of module M00001.
Step 10: alpha-D-Glucose 6-phosphate <=> beta-D-Glucose 6-phosphate (R02739, EC 5.3.1.9). Catalysed by glucose-6-phosphate isomerase: GT347_09780.

Citrate cycle (TCA cycle, Krebs cycle) (module M00009, partly present)
Step 1: Acetyl-CoA + Oxaloacetate <=> Citrate. Reaction R00351 (GT347_20895, GT347_23375, GT347_24770, prpC), as in step 1 of module M00012.
Step 2: Citrate => Isocitrate. Reaction R01325 (acnB, acnA), as in step 2 of module M00012. Then: Reaction R01900 (acnB, acnA), as in step 3 of module M00012. Alternatively: Reaction R01324 (acnB, acnA), as in step 2 of module M00010.
Step 3: Isocitrate => 2-Oxoglutarate. Reaction R01899 (GT347_04200, GT347_26480), as in step 3 of module M00010. Then: Reaction R00268 (GT347_04200, GT347_26480), as in step 3 of module M00010. Alternatively: Reaction R00267 (GT347_04200, GT347_26480), as in step 3 of module M00010.
Step 4: 2-Oxoglutarate + Enzyme N6-(lipoyl)lysine => [Dihydrolipoyllysine-residue succinyltransferase] S-succinyldihydrolipoyllysine. 2-Oxoglutarate + Thiamin diphosphate <=> 3-Carboxy-1-hydroxypropyl-ThPP + CO2 (R00621, EC 1.2.4.2). Catalysed by 2-oxoglutarate dehydrogenase E1 component: GT347_23870. Then: 3-Carboxy-1-hydroxypropyl-ThPP + Enzyme N6-(lipoyl)lysine <=> [Dihydrolipoyllysine-residue succinyltransferase] S-succinyldihydrolipoyllysine + Thiamin diphosphate (R03316, EC 1.2.4.2). Catalysed by 2-oxoglutarate dehydrogenase E1 component: GT347_23870. Alternatively: 2-Oxoglutarate + Enzyme N6-(lipoyl)lysine <=> [Dihydrolipoyllysine-residue succinyltransferase] S-succinyldihydrolipoyllysine + CO2 (R01700, EC 1.2.4.2). Catalysed by 2-oxoglutarate dehydrogenase E1 component: GT347_23870.
Step 5: [Dihydrolipoyllysine-residue succinyltransferase] S-succinyldihydrolipoyllysine => Succinyl-CoA + Enzyme N6-(dihydrolipoyl)lysine. Succinyl-CoA + Enzyme N6-(dihydrolipoyl)lysine <=> CoA + [Dihydrolipoyllysine-residue succinyltransferase] S-succinyldihydrolipoyllysine (R02570, EC 2.3.1.61). Catalysed by 2-oxoglutarate dehydrogenase E2 component (dihydrolipoamide succinyltransferase): odhB (GT347_23875).
Step 6: Enzyme N6-(dihydrolipoyl)lysine => Enzyme N6-(lipoyl)lysine. Enzyme N6-(dihydrolipoyl)lysine + NAD+ <=> Enzyme N6-(lipoyl)lysine + NADH + H+ (R07618, EC 1.8.1.4). Catalysed by dihydrolipoyl dehydrogenase: lpdA (GT347_03765), lpdA (GT347_23890).
Step 7: Succinyl-CoA <=> Succinate. ATP + Succinate + CoA <=> ADP + Orthophosphate + Succinyl-CoA (R00405, EC 6.2.1.5). Catalysed by succinyl-CoA synthetase alpha subunit: sucD (GT347_13910); succinyl-CoA synthetase beta subunit: sucC (GT347_13905).
Step 8: Succinate <=> Fumarate. Quinone + Succinate <=> Hydroquinone + Fumarate (R02164, EC 1.3.5.1). Catalysed by succinate dehydrogenase iron-sulfur subunit: GT347_23385; succinate dehydrogenase cytochrome b subunit: sdhC (GT347_23400); succinate dehydrogenase membrane anchor subunit: sdhD (GT347_23395).
Step 9: Fumarate <=> (S)-Malate. (S)-Malate <=> Fumarate + H2O (R01082, EC 4.2.1.2). Catalysed by fumarate hydratase, class I: GT347_23520; fumarate hydratase, class II: fumC (GT347_23560), fumC (GT347_26700).
Step 10: (S)-Malate => Oxaloacetate. Reaction R00342 (GT347_23410), as in step 6 of module M00012. Alternatively: (S)-Malate + Quinone <=> Oxaloacetate + Hydroquinone (R00361, EC 1.1.5.4). Catalysed by malate dehydrogenase (quinone): mqo (GT347_06610).

Formaldehyde assimilation, serine pathway (module M00346, partly present)
Step 1: Glycine => L-Serine. 5,10-Methylenetetrahydrofolate + Glycine + H2O <=> Tetrahydrofolate + L-Serine (R00945, EC 2.1.2.1). Catalysed by glycine hydroxymethyltransferase: GT347_14145, GT347_19795.
Step 2: L-Serine => Hydroxypyruvate. Reaction R00588. No gene is listed for this step.
Step 3: Hydroxypyruvate => D-Glycerate. D-Glycerate + NAD+ <=> Hydroxypyruvate + NADH + H+ (R01388, EC 1.1.1.29). Catalysed by glycerate dehydrogenase: GT347_17095.
Step 4: D-Glycerate => 2-Phospho-D-glycerate. D-Glycerate + ATP <=> 2-Phospho-D-glycerate + ADP (R08572, EC 2.7.1.165). Catalysed by glycerate 2-kinase: GT347_17100.
Step 5: 2-Phospho-D-glycerate <=> Phosphoenolpyruvate. Reaction R00658 (GT347_04490), as in step 5 of module M00002.
Step 6: Phosphoenolpyruvate => Oxaloacetate. Orthophosphate + Oxaloacetate <=> H2O + Phosphoenolpyruvate + CO2 (R00345, EC 4.1.1.31). Catalysed by phosphoenolpyruvate carboxylase: GT347_20475.
Step 7: Oxaloacetate <=> (S)-Malate. Reaction R00342 (GT347_23410), as in step 6 of module M00012.
Step 8: (S)-Malate => L-Malyl-CoA. Reaction R01256. No gene is listed for this step.
Step 9: L-Malyl-CoA <=> Glyoxylate. Reaction R00473 (GT347_12545), as in step 5 of module M00012.
Step 10: Glyoxylate => Glycine. Reaction R00588. No gene is listed for this step.

Methylcitrate cycle (module M00982, partly present)
Step 1: Oxaloacetate + Propanoyl-CoA <=> 2-Methylcitrate. 2-Methylcitrate + CoA <=> Propanoyl-CoA + Oxaloacetate + H2O (R00931, EC 2.3.3.5). Catalysed by 2-methylcitrate synthase: prpC.
Step 2: 2-Methylcitrate => 2-Methyl-trans-aconitate. Reaction R11263. No gene is listed for this step.
Step 3: 2-Methyl-trans-aconitate <=> (Z)-But-2-ene-1,2,3-tricarboxylate (R11264, EC 5.3.3.-). Catalysed by 2-methylaconitate isomerase: prpF (GT347_22150), GT347_26925.
Step 4: (Z)-But-2-ene-1,2,3-tricarboxylate <=> (2S,3R)-3-Hydroxybutane-1,2,3-tricarboxylate. (2S,3R)-3-Hydroxybutane-1,2,3-tricarboxylate <=> (Z)-But-2-ene-1,2,3-tricarboxylate + H2O (R04425, EC 4.2.1.99). Catalysed by aconitate hydratase 2 / 2-methylisocitrate dehydratase: acnB; aconitate hydratase A / 2-methylisocitrate dehydratase: acnA.
Step 5: (2S,3R)-3-Hydroxybutane-1,2,3-tricarboxylate <=> Succinate. (2S,3R)-3-Hydroxybutane-1,2,3-tricarboxylate <=> Pyruvate + Succinate (R00409, EC 4.1.3.30). Catalysed by isocitrate/methylisocitrate lyase: aceA.
Step 6: Succinate <=> Fumarate. Reaction R02164 (GT347_23385, sdhC, sdhD), as in step 8 of module M00009.
Step 7: Fumarate <=> (S)-Malate. Reaction R01082 (GT347_23520, fumC), as in step 9 of module M00009.
Step 8: (S)-Malate => Oxaloacetate. Reaction R00342 (GT347_23410), as in step 6 of module M00012. Alternatively: Reaction R00361 (mqo), as in step 10 of module M00009.

Entner-Doudoroff pathway, glucose-6P => glyceraldehyde-3P + pyruvate (module M00008, partly present)
Step 1: beta-D-Glucose 6-phosphate => D-Glucono-1,5-lactone 6-phosphate. Reaction R02736 (zwf), as in step 1 of module M00004.
Step 2: D-Glucono-1,5-lactone 6-phosphate => 6-Phospho-D-gluconate. Reaction R02035. No gene is listed for this step.
Step 3: 6-Phospho-D-gluconate => 2-Dehydro-3-deoxy-6-phospho-D-gluconate. 6-Phospho-D-gluconate <=> 2-Dehydro-3-deoxy-6-phospho-D-gluconate + H2O (R02036, EC 4.2.1.12). Catalysed by phosphogluconate dehydratase: GT347_03640.
Step 4: 2-Dehydro-3-deoxy-6-phospho-D-gluconate <=> D-Glyceraldehyde 3-phosphate + Pyruvate (R05605, EC 4.1.2.14). Catalysed by 2-dehydro-3-deoxyphosphogluconate aldolase / (4S)-4-hydroxy-2-oxoglutarate aldolase: eda (GT347_03635).

Further reactions
* Acetyl-CoA => Malonyl-CoA. ATP + Acetyl-CoA + HCO3- <=> ADP + Orthophosphate + Malonyl-CoA (R00742, EC 6.4.1.2). Catalysed by acetyl-CoA carboxylase, biotin carboxylase subunit: accC (GT347_18610); acetyl-CoA carboxylase carboxyl transferase subunit alpha: GT347_01380; acetyl-CoA carboxylase carboxyl transferase subunit beta: GT347_23685; acetyl-CoA carboxylase biotin carboxyl carrier protein: GT347_18605; acetyl-CoA/propionyl-CoA/long-chain acyl-CoA carboxylase, biotin carboxylase, biotin carboxyl carrier protein: GT347_17610.
* Propanoyl-CoA => (S)-Methylmalonyl-CoA. ATP + Propanoyl-CoA + HCO3- <=> ADP + Orthophosphate + (S)-Methylmalonyl-CoA (R01859, EC 6.4.1.3). Catalysed by acetyl-CoA/propionyl-CoA/long-chain acyl-CoA carboxylase, biotin carboxylase, biotin carboxyl carrier protein: GT347_17610.
* (R)-Methylmalonyl-CoA <=> Succinyl-CoA (R00833, EC 5.4.99.2). Catalysed by methylmalonyl-CoA mutase: scpA (GT347_24940).
* Propanoyl-CoA <=> L-erythro-3-Methylmalyl-CoA. Propanoyl-CoA + Glyoxylate <=> L-erythro-3-Methylmalyl-CoA (R00934, EC 4.1.3.24). Catalysed by malyl-CoA/(S)-citramalyl-CoA lyase: GT347_12545.
* 2-Methylfumaryl-CoA <=> 3-Methylfumaryl-CoA (R09283, EC 5.4.1.3). Catalysed by 2-methylfumaryl-CoA isomerase: GT347_20755.
* 3-Methylfumaryl-CoA => (3S)-Citramalyl-CoA. 3-Methylfumaryl-CoA + H2O <=> (3S)-Citramalyl-CoA (R09282, EC 4.2.1.153). Catalysed by 3-methylfumaryl-CoA hydratase: GT347_01945.
* (3S)-Citramalyl-CoA <=> Acetyl-CoA + Pyruvate (R00237, EC 4.1.3.25). Catalysed by malyl-CoA/(S)-citramalyl-CoA lyase: GT347_12545.
* (S)-3-Hydroxybutanoyl-CoA <=> Acetoacetyl-CoA. (S)-3-Hydroxybutanoyl-CoA + NAD+ <=> Acetoacetyl-CoA + NADH + H+ (R01975, EC 1.1.1.35). Catalysed by 3-hydroxyacyl-CoA dehydrogenase: GT347_22330.
* Acetoacetyl-CoA <=> Acetyl-CoA. 2 Acetyl-CoA <=> CoA + Acetoacetyl-CoA (R00238, EC 2.3.1.16, 2.3.1.9). Catalysed by acetyl-CoA C-acetyltransferase: GT347_04115, GT347_15655, GT347_22325.
* Pyruvate => Phosphoenolpyruvate. ATP + Pyruvate + H2O <=> AMP + Phosphoenolpyruvate + Orthophosphate (R00199, EC 2.7.9.2). Catalysed by pyruvate, water dikinase: ppsA (GT347_22765).
* Acetoacetyl-CoA <=> (R)-3-Hydroxybutanoyl-CoA. (R)-3-Hydroxybutanoyl-CoA + NADP+ <=> Acetoacetyl-CoA + NADPH + H+ (R01977, EC 1.1.1.36). Catalysed by acetoacetyl-CoA reductase: phbB (GT347_04110).
* (2S)-Methylsuccinyl-CoA => 2-Methylfumaryl-CoA. (2S)-Methylsuccinyl-CoA + Electron-transferring flavoprotein <=> 2-Methylfumaryl-CoA + Reduced electron-transferring flavoprotein (R09293, EC 1.3.8.12). Catalysed by (2S)-methylsuccinyl-CoA dehydrogenase: GT347_20760.
* Hydrogen peroxide => Oxygen. 2 Hydrogen peroxide <=> Oxygen + 2 H2O (R00009, EC 1.11.1.6). Catalysed by catalase: GT347_11945.
* Glycine => Ammonia. Glycine + Tetrahydrofolate + NAD+ <=> 5,10-Methylenetetrahydrofolate + Ammonia + CO2 + NADH + H+ (R01221, EC 1.4.1.27). Catalysed by dihydrolipoyl dehydrogenase: lpdA; glycine cleavage system H protein: gcvH (GT347_10805).
* Acetate => Acetyl-CoA. ATP + Acetate + CoA <=> AMP + Diphosphate + Acetyl-CoA (R00235, EC 6.2.1.1). Catalysed by acetyl-CoA synthetase: acs (GT347_23570).
* 10-Formyltetrahydrofolate => 5,10-Methenyltetrahydrofolate. 5,10-Methenyltetrahydrofolate + H2O <=> 10-Formyltetrahydrofolate + H+ (R01655, EC 3.5.4.9). Catalysed by methylenetetrahydrofolate dehydrogenase (NADP+) / methenyltetrahydrofolate cyclohydrolase: folD (GT347_03795).
* 5,10-Methenyltetrahydrofolate => 5,10-Methylenetetrahydrofolate. 5,10-Methylenetetrahydrofolate + NADP+ <=> 5,10-Methenyltetrahydrofolate + NADPH (R01220, EC 1.5.1.5). Catalysed by methylenetetrahydrofolate dehydrogenase (NADP+) / methenyltetrahydrofolate cyclohydrolase: folD.
* 5,10-Methylenetetrahydrofolate => 5-Methyltetrahydrofolate. 5-Methyltetrahydrofolate + NAD+ <=> 5,10-Methylenetetrahydrofolate + NADH + H+ (R07168, EC 1.5.1.54). Catalysed by methylenetetrahydrofolate reductase (NADH): metF (GT347_17445).
* 3-Oxopropanoate => Acetyl-CoA. 3-Oxopropanoate + CoA + NAD+ <=> Acetyl-CoA + CO2 + NADH + H+ (R00705, EC 1.2.1.18, 1.2.1.27). Catalysed by malonate-semialdehyde dehydrogenase (acetylating) / methylmalonate-semialdehyde dehydrogenase: mmsA (GT347_12330), mmsA (GT347_16560).
* 3-Oxopropanoate => Acetyl-CoA. 3-Oxopropanoate + CoA + NADP+ <=> Acetyl-CoA + CO2 + NADPH + H+ (R00706, EC 1.2.1.18). Catalysed by malonate-semialdehyde dehydrogenase (acetylating) / methylmalonate-semialdehyde dehydrogenase: mmsA.
* (S)-Malate <=> Pyruvate + CO2. (S)-Malate + NADP+ <=> Pyruvate + CO2 + NADPH + H+ (R00216, EC 1.1.1.40). Catalysed by malate dehydrogenase (oxaloacetate-decarboxylating)(NADP+): GT347_12880, GT347_18905.
* Dihydrolipoylprotein => Lipoylprotein. Dihydrolipoylprotein + NAD+ <=> Lipoylprotein + NADH + H+ (R03815, EC 1.8.1.4). Catalysed by dihydrolipoyl dehydrogenase: lpdA.
* L-Serine => O-Acetyl-L-serine. L-Serine + Acetyl-CoA <=> O-Acetyl-L-serine + CoA (R00586, EC 2.3.1.30). Catalysed by serine O-acetyltransferase: GT347_19510, GT347_25455, cysE (GT347_25945).
* D-Ribose 5-phosphate <=> 5-Phospho-alpha-D-ribose 1-diphosphate. ATP + D-Ribose 5-phosphate <=> AMP + 5-Phospho-alpha-D-ribose 1-diphosphate (R01049, EC 2.7.6.1). Catalysed by ribose-phosphate pyrophosphokinase: prs (GT347_16495).
* 2-Oxoglutarate <=> L-Glutamate. L-Glutamate + NADP+ + H2O <=> 2-Oxoglutarate + Ammonia + NADPH + H+ (R00248, EC 1.4.1.3). Catalysed by glutamate dehydrogenase (NAD(P)+): GT347_02865.
* L-threo-3-Methylaspartate => Mesaconate. L-threo-3-Methylaspartate <=> Mesaconate + Ammonia (R03696, EC 4.3.1.2). Catalysed by methylaspartate ammonia-lyase: GT347_12540.
* Pyruvate => Acetyl-CoA. Pyruvate + CoA + NAD+ <=> Acetyl-CoA + CO2 + NADH + H+ (R00209, EC 1.2.1.104). Catalysed by pyruvate dehydrogenase E1 component: aceE (GT347_03780); dihydrolipoyl dehydrogenase: lpdA; pyruvate dehydrogenase E2 component (dihydrolipoyllysine-residue acetyltransferase): aceF (GT347_03775).
* Succinate semialdehyde <=> 4-Hydroxybutanoic acid. 4-Hydroxybutanoic acid + NAD+ <=> Succinate semialdehyde + NADH + H+ (R01644, EC 1.1.1.61). Catalysed by 4-hydroxybutyrate dehydrogenase: GT347_24120.
* (S)-3-Hydroxybutanoyl-CoA <=> Acetoacetyl-CoA. (S)-3-Hydroxybutanoyl-CoA + NADP+ <=> Acetoacetyl-CoA + NADPH + H+ (R01976, EC 1.1.1.157). Catalysed by 3-hydroxybutyryl-CoA dehydrogenase: GT347_10710, GT347_22230.
* 2-Oxoglutarate => Succinyl-CoA. 2-Oxoglutarate + CoA + NAD+ <=> Succinyl-CoA + CO2 + NADH + H+ (R08549, EC 1.2.1.105). Catalysed by 2-oxoglutarate dehydrogenase E1 component: GT347_23870; dihydrolipoyl dehydrogenase: lpdA; 2-oxoglutarate dehydrogenase E2 component (dihydrolipoamide succinyltransferase): odhB.
* alpha-D-Glucose 6-phosphate <=> beta-D-Fructose 6-phosphate (R02740, EC 5.3.1.9). Catalysed by glucose-6-phosphate isomerase: GT347_09780.
* L-Serine => Ammonia + Pyruvate. L-Serine <=> Pyruvate + Ammonia (R00220, EC 4.3.1.19). Catalysed by threonine dehydratase: ilvA (GT347_09975), GT347_14070.
* Formate => CO2. Formate + NAD+ <=> H+ + CO2 + NADH (R00519, EC 1.17.1.9). Catalysed by formate dehydrogenase iron-sulfur subunit: fdxH (GT347_11460); formate dehydrogenase subunit gamma: GT347_11465.
* D-Gluconic acid => 6-Phospho-D-gluconate. ATP + D-Gluconic acid <=> ADP + 6-Phospho-D-gluconate (R01737, EC 2.7.1.12). Catalysed by gluconokinase: GT347_26635.
* Formaldehyde => Formate. S-Formylglutathione + H2O <=> Formate + Glutathione (R00527, EC 3.1.2.12). Catalysed by S-formylglutathione hydrolase: fghA (GT347_23360).
* Formaldehyde => Formate. S-(Hydroxymethyl)glutathione + NAD+ <=> S-Formylglutathione + NADH + H+ (R06983, EC 1.1.1.284). Catalysed by S-(hydroxymethyl)glutathione dehydrogenase / alcohol dehydrogenase: GT347_23365.
* Formamide => Formate + Ammonia. Formamide + H2O <=> Formate + Ammonia (R00524, EC 3.5.1.49). Catalysed by formamidase: GT347_11315.
* Links beta-D-Glucose and D-Glucono-1,5-lactone. beta-D-Glucose + NAD+ <=> D-Glucono-1,5-lactone + NADH + H+ (R01520, EC 1.1.1.47). Catalysed by glucose 1-dehydrogenase: GT347_18860.
* D-Glucono-1,5-lactone => D-Gluconic acid. D-Glucono-1,5-lactone + H2O <=> D-Gluconic acid (R01519, EC 3.1.1.17). Catalysed by gluconolactonase: GT347_00405, GT347_05650, GT347_08910, GT347_25570.
* Links beta-D-Glucose and D-Glucono-1,5-lactone. beta-D-Glucose + NADP+ <=> D-Glucono-1,5-lactone + NADPH + H+ (R01521, EC 1.1.1.47). Catalysed by glucose 1-dehydrogenase: GT347_18860.

Modules complete in this genome
* Serine biosynthesis, glycerate-3P => serine (M00020)
* Citrate cycle, first carbon oxidation, oxaloacetate => 2-oxoglutarate (M00010)
* Glyoxylate cycle (M00012)
* Glycolysis, core module involving three-carbon compounds (M00002)
* PRPP biosynthesis, ribose-5P => PRPP (M00005)
* Pentose phosphate pathway, non-oxidative phase, fructose-6P => ribose-5P (M00007)
* CAM (Crassulacean acid metabolism), dark (M00168)
* Pyruvate oxidation, pyruvate => acetyl-CoA (M00307)
